MetaCyc:starch biosynthesis in an organism or community that the file does not name
Subsystem of Model Exported from COBRA Toolbox (emilpaulitz/PCM), a genome-scale metabolic model of an organism or community that the file does not name. It holds 12 reactions and 7 genes.

- Adenosine 5-triphosphate + H+, proton + Glucose 1-phosphate + 0.208674 prot_G00322 + 0.227572 prot_G00454 => Diphosphate, Pyrophosphate + ADP-Glucose in the chloroplast. G1P adenylyltransferase (EC 2.7.7.27), encoded by ATYo_0_1G14560 and ATYo_0_2G21240.
- Adenosine 5-triphosphate + H+, proton + Glucose 1-phosphate + 0.208674 prot_G00322 + 0.225373 prot_G01258 => Diphosphate, Pyrophosphate + ADP-Glucose in the chloroplast. G1P adenylyltransferase (EC 2.7.7.27), encoded by ATYo_0_1G14560 and ATYo_0_5G26790.
- Adenosine 5-triphosphate + H+, proton + Glucose 1-phosphate + 0.227572 prot_G00454 + 0.220574 prot_G01414 => Diphosphate, Pyrophosphate + ADP-Glucose in the chloroplast. G1P adenylyltransferase (EC 2.7.7.27), encoded by ATYo_0_2G21240 and ATYo_0_5G47340.
- Adenosine 5-triphosphate + H+, proton + Glucose 1-phosphate + 0.225373 prot_G01258 + 0.220574 prot_G01414 => Diphosphate, Pyrophosphate + ADP-Glucose in the chloroplast. G1P adenylyltransferase (EC 2.7.7.27), encoded by ATYo_0_5G26790 and ATYo_0_5G47340.
- Adenosine 5-triphosphate + H+, proton + Glucose 1-phosphate + 0.208674 prot_G00322 + 0.268301 prot_P55230 => Diphosphate, Pyrophosphate + ADP-Glucose in the chloroplast. G1P adenylyltransferase (EC 2.7.7.27), encoded by ATYo_0_1G14560 and At1g27680.
- Adenosine 5-triphosphate + H+, proton + Glucose 1-phosphate + 0.220574 prot_G01414 + 0.268301 prot_P55230 => Diphosphate, Pyrophosphate + ADP-Glucose in the chloroplast. G1P adenylyltransferase (EC 2.7.7.27), encoded by ATYo_0_5G47340 and At1g27680.
- beta-D-glucose 6-phosphate + 0.0395638 prot_G01283 => Glucose 1-phosphate in the chloroplast. Phosphoglucomutase (EC 5.4.2.2), encoded by ATYo_0_5G50690.
- Glucose 1-phosphate + 0.11664 prot_G01283 => beta-D-glucose 6-phosphate in the chloroplast. Phosphoglucomutase (reversible) (EC 5.4.2.2), encoded by ATYo_0_5G50690.
- 2 H+, proton + Glucose 1-phosphate + 0.11664 prot_G01283 => D-Glucose 6-phosphate in the chloroplast. alpha-D-glucose 1,6-phosphomutase (EC 5.4.2.2), encoded by ATYo_0_5G50690.
- D-Glucose 6-phosphate + 0.0395638 prot_G01283 => 2 H+, proton + Glucose 1-phosphate in the chloroplast. alpha-D-glucose 1,6-phosphomutase (reversible) (EC 5.4.2.2), encoded by ATYo_0_5G50690.
- alpha-D-Glucose 6-phosphate + 0.00466817 prot_G01120 => D-Fructose 6-phosphate in the chloroplast. alpha-D-Glucose 6-phosphate ketol-isomerase (EC 5.3.1.9), encoded by ATYo_0_4G31890.
- D-Fructose 6-phosphate + 0.0239154 prot_G01120 => alpha-D-Glucose 6-phosphate in the chloroplast. alpha-D-Glucose 6-phosphate ketol-isomerase (reversible) (EC 5.3.1.9), encoded by ATYo_0_4G31890.